Path2Models BMID000000142731: Benzoate degradation
Organism: Helicobacter pylori (strain India7)
2 reactions and 3 genes.
The model assigns no subsystems; reactions are grouped by the KEGG pathway of their KEGG reaction, so a group may be only a fragment of its pathway. Arrows are two-way because the pipeline did not curate directions.

reaction | equation | compartment | EC | gene rule | PMID
MNXR341_i: Acetyl-CoA:acetyl-CoA C-acetyltransferase | CoA + acetoacetyl-CoA(4-) <=> 2 acetyl-CoA(4-) | intracellular | 2.3.1.16, 2.3.1.9 | HPIN_03195 | -
MNXR59574_i: R03966 | (3E)-2-oxohex-3-enedioate <=> (3E)-2-oxohex-3-enedioate | intracellular | 5.3.2.-, 5.3.2.6 | HPIN_00875 or HPIN_04705 | -